Lactobacillus buchneri ATCC 11577 (Tjmoutinho/Lactobacillus): Valine, leucine and isoleucine biosynthesis
Organism: Lentilactobacillus buchneri ATCC 11577
7 reactions and 5 genes.
The model file names no subsystems; reactions are grouped by the subsystem or pathway that their identifiers have in BiGG, VMH, KEGG or MetaCyc, so a group may be only a fragment of its pathway.

1. acetyl-CoA:3-methyl-2-oxobutanoate C-acetyltransferase (thioester-hydrolysing, carboxymethyl-forming) (rxn00902_c), EC 2.3.3.13, 4.1.3.12
   H2O + Acetyl-CoA + 3-Methyl-2-oxobutanoate => CoA + H+ + 2-Isopropylmalate  (cytosol)
   Genes: 525318_._3_._peg_._548

2. 2-Isopropylmalate hydro-lyase (rxn02789_c), EC 4.2.1.33
   2-Isopropylmalate <=> H2O + 2-Isopropylmaleate  (cytosol)
   Genes: 525318_._3_._peg_._551 or 525318_._3_._peg_._550 or (525318_._3_._peg_._550 and 525318_._3_._peg_._551)

3. 3-Isopropylmalate hydro-lyase (rxn02811_c), EC 4.2.1.33
   3-Isopropylmalate <=> H2O + 2-Isopropylmaleate  (cytosol)
   Genes: 525318_._3_._peg_._551 or 525318_._3_._peg_._550 or (525318_._3_._peg_._550 and 525318_._3_._peg_._551)

4. 3-Isopropylmalate:NAD+ oxidoreductase (rxn03062_c), EC 1.1.1.85
   NAD + 3-Isopropylmalate <=> NADH + H+ + 2-isopropyl-3-oxosuccinate  (cytosol)
   Genes: 525318_._3_._peg_._549 or 525318_._3_._peg_._549

5. 2-Oxo-4-methyl-3-carboxypentanoate decarboxylation (rxn01208_c)
   H+ + 2-isopropyl-3-oxosuccinate => CO2 + 4MOP  (cytosol)
   Genes: 525318_._3_._peg_._549

6. (R)-2,3-Dihydroxy-3-methylpentanoate hydro-lyase (rxn03437_c), EC 4.2.1.9
   2,3-Dihydroxy-3-methylvalerate => H2O + 3MOP  (cytosol)
   Genes: 525318_._3_._peg_._1474

7. (2R,3S)-3-methylmalate:NAD+ oxidoreductase (rxn00735_c), EC 1.1.1.85
   NADH + CO2 + 2-Oxobutyrate <=> NAD + D-erythro-3-Methylmalate  (cytosol)
   Genes: 525318_._3_._peg_._549

Genes: 525318_._3_._peg_._548, 525318_._3_._peg_._551, 525318_._3_._peg_._550, 525318_._3_._peg_._549, 525318_._3_._peg_._1474